# Cardiolipin Biosynthesis CL(a-13:0/a-21:0/18:2(9Z,11Z)/i-12:0) (SMP0044617, PW045521)

Organism: Homo sapiens
Category: Disease

## Description
Cardiolipin (CL) is an important component of the inner mitochondrial membrane where it constitutes about 20% of the total lipid composition. It is essential for the optimal function of numerous enzymes that are involved in mitochondrial energy metabolism. (Wikipedia) Cardiolipin biosynthesis occurs mainly in the mitochondria, but there also exists an alternative synthesis route for CDP-diacylglycerol that takes place in the endoplasmic reticulum. This second route may supplement this pathway. All membrane-localized enzymes are coloured dark green in the image. First, dihydroxyacetone phosphate (or glycerone phosphate) from glycolysis is used by the cytosolic enzyme glycerol-3-phosphate dehydrogenase [NAD(+)] to synthesize sn-glycerol 3-phosphate. Second, the mitochondrial outer membrane enzyme glycerol-3-phosphate acyltransferase esterifies an acyl-group to the sn-1 position of sn-glycerol 3-phosphate to form 1-acyl-sn-glycerol 3-phosphate (lysophosphatidic acid or LPA). Third, the enzyme 1-acyl-sn-glycerol-3-phosphate acyltransferase converts LPA into phosphatidic acid (PA or 1,2-diacyl-sn-glycerol 3-phosphate) by esterifying an acyl-group to the sn-2 position of the glycerol backbone. PA is then transferred to the inner mitochondrial membrane to continue cardiolipin synthesis. Fourth, magnesium-dependent phosphatidate cytidylyltransferase catalyzes the conversion of PA into CDP-diacylglycerol. Fifth, CDP-diacylglycerol--glycerol-3-phosphate 3-phosphatidyltransferase synthesizes phosphatidylglycerophosphate (PGP). Sixth, phosphatidylglycerophosphatase and protein-tyrosine phosphatase dephosphorylates PGP to form phosphatidylglycerol (PG). Last, cardiolipin synthase catalyzes the synthesis of cardiolipin by transferring a phosphatidyl group from a second CDP-diacylglycerol to PG. It requires a divalent metal cation cofactor. Newly synthesized cardiolipins undergo remodeling, a process carried out by the enzyme tafazzin. A mutated tafazzin gene disrupts this post-synthetic remodeling and causes Barth syndrome (BTHS), an X-linked human disease (PMID: 16973164). BTHS patients seem to lack acyl specificity and consequently, many potential cardiolipin species can exist (PMID: 16226238).

## Reactions and transport
1. NADH + Dihydroxyacetone phosphate + Hydrogen Ion => NAD + Glycerol 3-phosphate; catalysed by Glycerol-3-phosphate dehydrogenase [NAD(+)], cytoplasmic (GPD1)
2. Anteisotridecanoyl-CoA + Glycerol 3-phosphate => Coenzyme A + LPA(a-13:0/0:0); catalysed by Glycerol-3-phosphate acyltransferase 1, mitochondrial (GPAM)
3. Anteisoheneicosanoyl-CoA + LPA(a-13:0/0:0) => Coenzyme A + PA(a-13:0/a-21:0); catalysed by 1-acyl-sn-glycerol-3-phosphate acyltransferase epsilon (AGPAT5)
4. Cytidine triphosphate + PA(a-13:0/a-21:0) => CDP-DG(a-13:0/a-21:0) + Pyrophosphate; catalysed by Phosphatidate cytidylyltransferase 2 (CDS2); EC 2.7.7.41
5. CDP-DG(a-13:0/a-21:0) + Glycerol 3-phosphate => Cytidine monophosphate + PGP(a-13:0/a-21:0); catalysed by CDP-diacylglycerol--glycerol-3-phosphate 3-phosphatidyltransferase, mitochondrial (PGS1); EC 2.7.8.5
6. PGP(a-13:0/a-21:0) + Water => PG(a-13:0/a-21:0) + Phosphate; catalysed by Phosphatidylglycerophosphatase and protein-tyrosine phosphatase 1 (PTPMT1)
7. CDP-DG(18:2(9Z,11Z)/i-12:0) + PG(a-13:0/a-21:0) => Cytidine monophosphate + CL(a-13:0/a-21:0/18:2(9Z,11Z)/i-12:0); catalysed by Cardiolipin synthase (CRLS1)

## Linked pathways
Glycolysis via Dihydroxyacetone phosphate

## Proteins
Phosphatidate cytidylyltransferase 2 (CDS2, O95674); Cardiolipin synthase (CRLS1, Q9UJA2); CDP-diacylglycerol--glycerol-3-phosphate 3-phosphatidyltransferase, mitochondrial (PGS1, Q32NB8); Glycerol-3-phosphate acyltransferase 1, mitochondrial (GPAM, Q9HCL2); Glycerol-3-phosphate dehydrogenase [NAD(+)], cytoplasmic (GPD1, P21695); Phosphatidylglycerophosphatase and protein-tyrosine phosphatase 1 (PTPMT1, Q8WUK0); 1-acyl-sn-glycerol-3-phosphate acyltransferase epsilon (AGPAT5, Q9NUQ2)

## Metabolites
Anteisoheneicosanoyl-CoA; Anteisotridecanoyl-CoA; CDP-DG(18:2(9Z,11Z)/i-12:0); CDP-DG(a-13:0/a-21:0); CL(a-13:0/a-21:0/18:2(9Z,11Z)/i-12:0); Coenzyme A; Cytidine monophosphate; Cytidine triphosphate; Dihydroxyacetone phosphate; Glycerol 3-phosphate; Hydrogen Ion; LPA(a-13:0/0:0); NAD; NADH; PA(a-13:0/a-21:0); PG(a-13:0/a-21:0); PGP(a-13:0/a-21:0); Phosphate; Pyrophosphate; Water

## References
PMID 16678169, PMID 21173190, PMID 22409430, PMID 18238778, PMID 16460752, PMID 24549054, PMID 7772607, PMID 14702039, PMID 17974005